HBEC_with_HMPV_VBOF (MSBIDynamics/HMPV-Host-VBOF): Vitamin D
Organism: Homo sapiens
5 reactions and 2 genes.
The model file names no subsystems; reactions are grouped by the subsystem or pathway that their identifiers have in BiGG, VMH, KEGG or MetaCyc, so a group may be only a fragment of its pathway.

1. 24R-Vitamin D-25-hydroxylase (D2)
   25-Hydroxyvitamin D2 + H+ + Nicotinamide adenine dinucleotide phosphate - reduced + O2 => 24R,25-Dihyoxyvitamin D2 + H2O + Nicotinamide adenine dinucleotide phosphate  (mitochondria)
   Genes: CYP24A1

2. Previtamin D3 formation
   Cholesta-5,7-dien-3beta-ol <=> Previtamin D3  (cytosol)

3. Vitamin D3 formation
   Previtamin D3 <=> Calciol; (+)-Vitamin D3  (cytosol)

4. Vitamin D-25-hydroxylase (D3), EC 1.14.13.159
   H+ + Nicotinamide adenine dinucleotide phosphate - reduced + O2 + Calciol; (+)-Vitamin D3 => 25-Hydroxyvitamin D3 + H2O + Nicotinamide adenine dinucleotide phosphate  (mitochondria)
   Genes: CYP27A1

5. 24R-Vitamin D-25-hydroxylase (D3), EC 1.14.13.126
   25-Hydroxyvitamin D3 + H+ + Nicotinamide adenine dinucleotide phosphate - reduced + O2 => 24R,25-Dihydroxyvitamin D3 + H2O + Nicotinamide adenine dinucleotide phosphate  (mitochondria)
   Genes: CYP24A1